AGORA2 Enterococcus faecalis 12107: Nucleotide salvage pathway
Organism: Enterococcus faecalis 12107
4 reactions and 4 genes.

reaction | equation | compartment | EC | gene rule | PMID
ADPT: Adenine Phosphoribosyltransferase | Adenine + 5-Phospho-alpha-D-ribose 1-diphosphate => AMP + Diphosphate | cytosol | 2.4.2.7, 2.4.2.8 | UMM_RS10865 | -
GUAPRT: Guanine Phosphoribosyltransferase | Guanine + 5-Phospho-alpha-D-ribose 1-diphosphate => GMP + Diphosphate | cytosol | 2.4.2.22, 2.4.2.7, 2.4.2.8 | UMM_RS04715 | -
HXPRT: Hypoxanthine Phosphoribosyltransferase (Hypoxanthine) | Hypoxanthine + 5-Phospho-alpha-D-ribose 1-diphosphate => IMP + Diphosphate | cytosol | 2.4.2.8 | UMM_RS04715 | -
UPPRT: uracil phosphoribosyltransferase | 5-Phospho-alpha-D-ribose 1-diphosphate + uracil => Diphosphate + UMP | cytosol | 2.4.2.9 | (UMM_RS11025 or UMM_RS13595) and UMM_RS11025 | -